One subsystem of The Consensus Genome-Scale Metabolic Model of Yeast (hongzhonglu/digital_cell_course), a genome-scale metabolic model of Saccharomyces cerevisiae S288C: 28 reactions and 11 genes.

reaction | equation | compartment | EC | gene rule | PMID
acetyl-CoA ACP transacylase | acetyl-CoA + ACP1 <=> acetyl-ACP + CoA | mitochondrion | - | ACP1 [YKL192C] | 15387819
acetyl-CoA carboxylase, reaction | acetyl-CoA + ATP + bicarbonate => ADP + H+ + malonyl-CoA + phosphate | cytoplasm | 6.3.4.14 | BPL1 [YDL141W] and ACC1 [YNR016C] | -
fatty-acyl-CoA synthase (n-C16:0CoA) | acetyl-CoA + 21 H+ + 7 malonyl-CoA + 14 NADPH => 7 CO2 + 7 CoA + 7 H2O + 14 NADP(+) + palmitoyl-CoA | cytoplasm | 2.3.1.86 | FAS1 [YKL182W] and FAS2 [YPL231W] | 22345606
fatty-acyl-CoA synthase (n-C18:0CoA) | acetyl-CoA + 24 H+ + 8 malonyl-CoA + 16 NADPH => 8 CO2 + 8 CoA + 8 H2O + 16 NADP(+) + stearoyl-CoA | cytoplasm | 2.3.1.86 | FAS1 [YKL182W] and FAS2 [YPL231W] | 22345606
malonyl-CoA-ACP transacylase | malonyl-CoA + ACP1 <=> carboxyacetyl-ACP + CoA | mitochondrion | 2.3.1.39 | ACP1 [YKL192C] and MCT1 [YOR221C] | 15387819
fatty-acid--CoA ligase (dodecanoate), ER membrane | CoA + ATP + laurate <=> lauroyl-CoA + AMP + diphosphate | endoplasmic reticulum membrane | 6.2.1.3 | FAA1 [YOR317W] | 22345606
fatty-acid--CoA ligase (tetradecanoate), ER membrane | CoA + ATP + myristate <=> myristoyl-CoA + AMP + diphosphate | endoplasmic reticulum membrane | 6.2.1.3 | FAA4 [YMR246W] or FAA1 [YOR317W] | 22345606
fatty-acid--CoA ligase (hexadecanoate), ER membrane | CoA + ATP + palmitate <=> palmitoyl-CoA + AMP + diphosphate | endoplasmic reticulum membrane | 6.2.1.3 | FAA4 [YMR246W] or FAA1 [YOR317W] | 22345606
fatty-acid--CoA ligase (hexadecenoate), ER membrane | CoA + ATP + palmitoleate <=> palmitoleoyl-CoA(4-) + AMP + diphosphate | endoplasmic reticulum membrane | 6.2.1.3 | FAA4 [YMR246W] or FAA1 [YOR317W] | 22345606
fatty-acid--CoA ligase (octadecanoate), ER membrane | CoA + ATP + stearate <=> stearoyl-CoA + AMP + diphosphate | endoplasmic reticulum membrane | 6.2.1.3 | FAA4 [YMR246W] or FAA1 [YOR317W] | 22345606
fatty-acid--CoA ligase (octadecenoate), ER membrane | CoA + ATP + oleate <=> oleoyl-CoA + AMP + diphosphate | endoplasmic reticulum membrane | 6.2.1.3 | FAA4 [YMR246W] or FAA1 [YOR317W] | 22345606
fatty-acid--CoA ligase (dodecanoate), lipid particle | CoA + ATP + laurate <=> diphosphate + AMP + lauroyl-CoA | lipid particle | 6.2.1.3 | FAA1 [YOR317W] | 22345606
fatty-acid--CoA ligase (tetradecanoate), lipid particle | CoA + ATP + myristate <=> diphosphate + AMP + myristoyl-CoA | lipid particle | 6.2.1.3 | FAA4 [YMR246W] or FAA1 [YOR317W] | 22345606
fatty-acid--CoA ligase (hexadecanoate), lipid particle | CoA + ATP + palmitate <=> diphosphate + AMP + palmitoyl-CoA | lipid particle | 6.2.1.3 | FAA4 [YMR246W] or FAA1 [YOR317W] | 22345606
fatty-acid--CoA ligase (hexadecenoate), lipid particle | CoA + ATP + palmitoleate <=> diphosphate + AMP + palmitoleoyl-CoA(4-) | lipid particle | 6.2.1.3 | FAA4 [YMR246W] or FAA1 [YOR317W] | 22345606
fatty-acid--CoA ligase (octadecanoate), lipid particle | CoA + ATP + stearate <=> diphosphate + AMP + stearoyl-CoA | lipid particle | 6.2.1.3 | FAA4 [YMR246W] or FAA1 [YOR317W] | 22345606
fatty-acid--CoA ligase (octadecenoate), lipid particle | CoA + ATP + oleate <=> diphosphate + AMP + oleoyl-CoA | lipid particle | 6.2.1.3 | FAA4 [YMR246W] or FAA1 [YOR317W] | 22345606
fatty-acid--CoA ligase (arachidate), cell envelope | ATP + CoA + arachidate <=> AMP + diphosphate + icosanoyl-CoA | cell envelope | 6.2.1.3 | FAA3 [YIL009W] | 22345606
fatty-acid--CoA ligase (behenate), cell envelope | ATP + CoA + behenate <=> AMP + diphosphate + docosanoyl-CoA | cell envelope | 6.2.1.3 | FAA3 [YIL009W] | 22345606
fatty-acid--CoA ligase (lignoceric acid), cell envelope | ATP + CoA + lignoceric acid <=> AMP + diphosphate + tetracosanoyl-CoA | cell envelope | 6.2.1.3 | FAA3 [YIL009W] | 22345606
fatty-acid--CoA ligase (cerotic acid), cell envelope | ATP + CoA + cerotic acid <=> AMP + diphosphate + hexacosanoyl-CoA | cell envelope | 6.2.1.3 | FAA3 [YIL009W] | 22345606
fatty-acid--CoA ligase (behenate), ER membrane | CoA + ATP + behenate <=> docosanoyl-CoA + AMP + diphosphate | endoplasmic reticulum membrane | - | FAT1 [YBR041W] | 22345606
fatty-acid--CoA ligase (lignoceric acid), ER membrane | CoA + ATP + lignoceric acid <=> tetracosanoyl-CoA + AMP + diphosphate | endoplasmic reticulum membrane | - | FAT1 [YBR041W] | 22345606
fatty-acid--CoA ligase (cerotic acid), ER membrane | CoA + ATP + cerotic acid <=> hexacosanoyl-CoA + AMP + diphosphate | endoplasmic reticulum membrane | - | FAT1 [YBR041W] | 22345606
fatty-acid--CoA ligase (behenate), lipid particle | CoA + ATP + behenate <=> diphosphate + AMP + docosanoyl-CoA | lipid particle | - | FAT1 [YBR041W] | 22345606
fatty-acid--CoA ligase (lignoceric acid), lipid particle | CoA + ATP + lignoceric acid <=> diphosphate + AMP + tetracosanoyl-CoA | lipid particle | - | FAT1 [YBR041W] | 22345606
fatty-acid--CoA ligase (cerotic acid), lipid particle | CoA + ATP + cerotic acid <=> diphosphate + AMP + hexacosanoyl-CoA | lipid particle | - | FAT1 [YBR041W] | 22345606
long-chain-fatty-acid---CoA ligase | ATP + CoA + (9Z,12Z)-octadecadienoate => AMP + diphosphate + trans-2,cis-9-octadecadienoyl-CoA | cytoplasm | 6.2.1.3 | FAA1 [YOR317W] or FAA2 [YER015W] or FAA4 [YMR246W] or FAA3 [YIL009W] | -

Genes: ACP1, BPL1, ACC1, MCT1, FAS1, FAS2, FAA1, FAA4, FAA3, FAT1, FAA2

Subsystem: Fatty acid biosynthesis